A KEGG organism pathway
Organism: Streptomyces sp. HU2014 (Prokaryotes > Bacteria > Actinomycetota > Streptomyces)
Derived from the reference map by orthology, which does not show that the pathway is active here.
Only part of this genome's gene assignments is listed here.

Genes
* mmuM (M1P56_24825): homocysteine S-methyltransferase [K00547; EC 2.1.1.10]
* metH (M1P56_08620): 5-methyltetrahydrofolate--homocysteine methyltransferase [K00548; EC 2.1.1.13]

The pathway described above: Folate transport and metabolism - Streptomyces sp. HU2014
KEGG pathway sthu04981
Class: Organismal Systems > Digestive system
